Tricarboxylic acid cycle and glyoxylate/dicarboxylate metabolism in Homo sapiens
Subsystem of blankName (saracardoso/Metabolic_Models), a genome-scale metabolic model of Homo sapiens. It holds 47 reactions and 53 genes.

- H+ + oxalosuccinate → AKG + CO2 in the cytosol. MAR04111 (EC 1.1.1.42), encoded by IDH1 or IDH2. PMID 16489927, 9866202. KEGG R00268; MetaNetX MNXR105305.
- H+ + oxalosuccinate → AKG + CO2 in the mitochondria. MAR04112 (EC 1.1.1.42), encoded by IDH1 or IDH2. PMID 16489927, 9866202. KEGG R00268; MetaNetX MNXR105305.
- AKG + H+ + thiamin-PP → 3-carboxy-1-hydroxypropyl-ThPP + CO2 in the mitochondria. MAR04209 (EC 1.2.4.2), encoded by OGDH or DHTKD1 or OGDHL. PMID 10676873, 3207422. KEGG R00621; MetaNetX MNXR105310. Closed in the default model.
- 3-carboxy-1-hydroxypropyl-ThPP + lipoamide → S-succinyldihydrolipoamide + thiamin-PP in the mitochondria. MAR06413 (EC 1.2.4.2), encoded by OGDH or DHTKD1 or OGDHL. PMID 10676873. KEGG R03316; MetaNetX MNXR105357, MNXR108089. Closed in the default model.
- CoA + S-succinyldihydrolipoamide ⇌ dihydrolipoamide + succinyl-CoA in the mitochondria. MAR06414 (EC 2.3.1.61), encoded by DLST. PMID 8076640, 9620315. KEGG R02570; MetaNetX MNXR107585, MNXR95656.
- acetoacetate + succinyl-CoA → acetoacetyl-CoA + succinate in the mitochondria. MAR03787 (EC 2.8.3.5), encoded by OXCT1 or OXCT2. PMID 8751852. Rhea 25481, 25480; KEGG R00410; MetaNetX MNXR102148. Closed in the default model.
- CoA + GTP + succinate ⇌ GDP + Pi + succinyl-CoA in the mitochondria. MAR04147 (EC 6.2.1.4), encoded by (SUCLG1 and SUCLG2) or (SUCLA2 and SUCLG1). PMID 2943604, 3422742, 3956747, 9765291. Rhea 22123, 22120; KEGG R00432; MetaNetX MNXR104637.
- ADP + Pi + succinyl-CoA ⇌ ATP + CoA + succinate in the mitochondria. MAR04152 (EC 6.2.1.5), encoded by (SUCLG1 and SUCLG2) or (SUCLA2 and SUCLG1). PMID 2943604, 3956747, 9765291. Rhea 17664, 17661; KEGG R00405; MetaNetX MNXR104635.
- fumarate + ubiquinol ⇌ succinate + ubiquinone in the mitochondria. MAR04652 (EC 1.3.5.1), encoded by SDHA and SDHB and SDHC and SDHD. PMID 2843227. KEGG R02164; MetaNetX MNXR107340.
- FADH2 + fumarate ⇌ FAD + succinate in the mitochondria. MAR08743 (EC 1.3.5.1), encoded by SDHA and SDHB and SDHC and SDHD. KEGG R00408; MetaNetX MNXR99636.
- AKG + CoA + NAD+ → CO2 + NADH + succinyl-CoA in the mitochondria. MAR05297 (EC 1.2.4.2), encoded by DLD and OGDH and DLST. PMID 18004749, 18206986, 3207422. KEGG R08549; MetaNetX MNXR95655. Closed in the default model.
- AKG + H+ + lipoamide → CO2 + S-succinyldihydrolipoamide in the mitochondria. MAR06411 (EC 1.2.4.2), encoded by OGDH or DHTKD1 or OGDHL. PMID 10676873. KEGG R01700; MetaNetX MNXR107130, MNXR95657.
- H+ + oxalosuccinate → AKG + CO2 in the peroxisome. MAR04113 (EC 1.1.1.42), encoded by IDH1 or IDH2. PMID 16489927, 9866202. KEGG R00268; MetaNetX MNXR105305.
- ATP + citrate + CoA → acetyl-CoA + ADP + OAA + Pi in the cytosol. MAR04149 (EC 2.3.3.8), encoded by ACLY. PMID 1371749, 7417478. Rhea 21162, 21160; KEGG R00352; MetaNetX MNXR95268. Closed in the default model.
- H+ + NADH + OAA → malate + NAD+ in the cytosol. MAR04139 (EC 1.1.1.37), encoded by MDH1 or MDH1B. PMID 6625603, 7305925. KEGG R00342; MetaNetX MNXR101439. Closed in the default model.
- fumarate + H2O ⇌ malate in the cytosol. MAR04408 (EC 4.2.1.2), encoded by FH. PMID 7287666. KEGG R01082; MetaNetX MNXR99705.
- fumarate + H2O ⇌ malate in the mitochondria. MAR04410 (EC 4.2.1.2), encoded by FH. PMID 7287666. KEGG R01082; MetaNetX MNXR99705.
- H+ + NADH + OAA ⇌ malate + NAD+ in the mitochondria. MAR04141 (EC 1.1.1.37), encoded by MDH2. PMID 6625603, 7305925. Rhea 21435, 21432; KEGG R00342; MetaNetX MNXR101439.
- citrate ⇌ isocitrate in the cytosol. MAR04454 (EC 4.2.1.3), encoded by ACO1 or IREB2. PMID 15263083, 16511074. KEGG R01324; MetaNetX MNXR95384.
- isocitrate + NADP+ → AKG + CO2 + NADPH in the cytosol. MAR00710 (EC 1.1.1.42), encoded by IDH1 or IDH2. PMID 10521434, 15173171. KEGG R00267; MetaNetX MNXR100781.
- H+ + NADPH + oxalosuccinate ⇌ isocitrate + NADP+ in the cytosol. MAR04585 (EC 1.1.1.42), encoded by IDH1 or IDH2. PMID 10521434, 16489927, 9866202. KEGG R01899; MetaNetX MNXR105340.
- cis-aconitate + H2O ⇌ citrate in the mitochondria. MAR04458 (EC 4.2.1.3), encoded by ACO2 or ACO1. PMID 15263083, 16511074. Rhea 10231, 10228; KEGG R01325; MetaNetX MNXR105321, MNXR95386.
- citrate + CoA + H+ ⇌ acetyl-CoA + H2O + OAA in the mitochondria. MAR04145 (EC 2.3.3.1, 2.3.3.3), encoded by CS. PMID 12549038. Rhea 16848, 16845; KEGG R00351; MetaNetX MNXR96920.
- citrate ⇌ isocitrate in the mitochondria. MAR04456 (EC 4.2.1.3), encoded by ACO2 or ACO1. PMID 15263083, 16511074. KEGG R01324; MetaNetX MNXR95384.
- isocitrate + NAD+ → AKG + CO2 + NADH in the mitochondria. MAR03957 (EC 1.1.1.41), encoded by IDH3G or IDH3B or IDH3A. KEGG R00709; MetaNetX MNXR100782.
- isocitrate + NADP+ → AKG + CO2 + NADPH in the mitochondria. MAR03958 (EC 1.1.1.42), encoded by IDH1 or IDH2. KEGG R00267; MetaNetX MNXR100781.
- H+ + NADPH + oxalosuccinate ⇌ isocitrate + NADP+ in the mitochondria. MAR04586 (EC 1.1.1.42), encoded by IDH1 or IDH2. PMID 10521434, 16489927, 9866202. KEGG R01899; MetaNetX MNXR105340.
- H+ + NADH + oxalosuccinate ⇌ isocitrate + NAD+ in the mitochondria. MAR04588 (EC 1.1.1.42), encoded by IDH1 or IDH2. PMID 10521434, 16489927, 18484410, 9866202. MetaNetX MNXR105341.
- cis-aconitate + H2O ⇌ isocitrate in the mitochondria. MAR04589 (EC 4.2.1.3), encoded by ACO2 or ACO1. PMID 15263083, 16511074. KEGG R01900; MetaNetX MNXR105342, MNXR95387.
- citrate → acetate + OAA in the mitochondria. MAR05294 (EC 4.1.-.-), encoded by CLYBL. PMID 11741334. Rhea 10761, 10760; KEGG R00362; MetaNetX MNXR96731.
- H+ + hydroxypyruvate + NADPH → glycerate + NADP+ in the cytosol. MAR04465 (EC 1.1.1.79, 1.1.1.81), encoded by GRHPR. PMID 2689175, 4835376, 8120891, 9463747. KEGG R01392; MetaNetX MNXR100336.
- ATP + glycerate → 2-phospho-D-glycerate + ADP + H+ in the cytosol. MAR08781, no gene assigned. KEGG R08572; MetaNetX MNXR100329. Closed in the default model.
- H+ + NADPH + oxalosuccinate ⇌ isocitrate + NADP+ in the peroxisome. MAR04587 (EC 1.1.1.42), encoded by IDH1 or IDH2. PMID 10521434, 16489927, 9866202. KEGG R01899; MetaNetX MNXR105340.
- glycolate + O2 → glyoxalate + H2O2 in the peroxisome. MAR07706 (EC 1.1.3.15), encoded by HAO1 or HAO2. KEGG R00475; MetaNetX MNXR100338. Closed in the default model.
- glyoxalate + H2O + O2 → H+ + H2O2 + oxalate in the peroxisome. MAR07704 (EC 1.1.3.15), encoded by HAO1 or HAO2. KEGG R00466; MetaNetX MNXR100305. Closed in the default model.
- ATP + D-xylulose → ADP + D-xylulose-1-phosphate + H+ in the cytosol. MAR08772 (EC 2.7.1.3), encoded by KHK. MetaNetX MNXR100937.
- D-xylulose-1-phosphate ⇌ DHAP + glycolaldehyde in the cytosol. MAR08773 (EC 4.1.2.13), encoded by ALDOC or ALDOB or ALDOA or LOC112694756. KEGG R01785; MetaNetX MNXR99465.
- glycolaldehyde + H2O + NAD+ → glycolate + 2 H+ + NADH in the cytosol. MAR08775 (EC 1.2.1.4, 1.2.1.5), encoded by ALDH3B1 or ALDH3A2 or ALDH3A1 or ALDH3B2 or ALDH9A1 or ALDH7A1 or ALDH1A3. Rhea 20002, 20001; KEGG R01333; MetaNetX MNXR100065.
- H+ + hydroxypyruvate → CO2 + glycolaldehyde in the cytosol. MAR08774, no gene assigned. KEGG R01393; MetaNetX MNXR100700. Closed in the default model.
- H+ + hydroxypyruvate → CO2 + glycolaldehyde in the mitochondria. MAR08777, no gene assigned. KEGG R01393; MetaNetX MNXR100700. Closed in the default model.
- glycolaldehyde + H2O + NAD+ → glycolate + 2 H+ + NADH in the mitochondria. MAR08778 (EC 1.2.1.3), encoded by ALDH3A2 or ALDH2 or ALDH1B1 or ALDH9A1 or ALDH7A1. Rhea 20002, 20001; KEGG R01333; MetaNetX MNXR100064. Closed in the default model.
- glyoxalate + H+ + NADPH → glycolate + NADP+ in the mitochondria. MAR08779, encoded by GRHPR. KEGG R00465; MetaNetX MNXR100332.
- glyoxalate + H2O + NAD+ → 2 H+ + NADH + oxalate in the cytosol. MAR08780 (EC 1.1.1.27), encoded by LDHB or UEVLD or LDHC or LDHAL6A or LDHD or LDHAL6B. MetaNetX MNXR100304.
- H+ + hydroxypyruvate + NADH → glycerate + NAD+ in the cytosol. MAR08782 (EC 1.1.1.79, 1.1.1.81), encoded by GRHPR. KEGG R01388; MetaNetX MNXR100325, MNXR100701.
- 3 H+ + 2 hydroxypyruvate + NADH → NAD+ + 2 (S)-Glycerate in the cytosol. Hydroxypyruvate Reductase (NADH) (EC 1.1.1.27), encoded by (LDHB and LDHA) or LDHB or LDHA or LDHC or LDHAL6A or LDHD or LDHAL6B. PMID 14635115, 5635456. MetaNetX MNXR100701.
- NAD+ + malate ⇌ H+ + NADH + OAA in the peroxisome. Malate Dehydrogenase, Peroxisomal, no gene assigned. PMID 17173541. MetaNetX MNXR101439.
- citrate → acetate + OAA in the cytosol. Citrate Lyase (EC 4.1.3.6), encoded by CLYBL. PMID 11741334. Rhea 10761, 10760; MetaNetX MNXR96731.

Genes: IDH1, IDH2, OXCT1, OXCT2, IDH3G, IDH3B, IDH3A, MDH1, MDH1B, MDH2, CS, SUCLG1, SUCLG2, SUCLA2, ACLY, OGDH, DHTKD1, OGDHL, FH, ACO1, IREB2, ACO2, GRHPR, SDHA, SDHB, SDHC, SDHD, CLYBL, DLD, DLST, HAO1, HAO2, KHK, ALDOC, ALDOB, ALDOA, LOC112694756, ALDH3B1, ALDH3A2, ALDH3A1, ALDH3B2, ALDH9A1, ALDH7A1, ALDH1A3, ALDH2, ALDH1B1, LDHB, UEVLD, LDHC, LDHAL6A, LDHD, LDHAL6B, LDHA